A KEGG organism pathway
Organism: Rhizobium etli bv. mimosae IE4771 (Prokaryotes > Bacteria > Alphaproteobacteria > Rhizobium)
The steps and any description are KEGG's general ones. This genome's genes are matched to them by orthology.

Genes:
- rpoZ (IE4771_CH01443): DNA-directed RNA polymerase subunit omega [K03060; EC 2.7.7.6]
- rpoB (IE4771_CH01731): DNA-directed RNA polymerase subunit beta [K03043; EC 2.7.7.6]
- rpoC (IE4771_CH01732): DNA-directed RNA polymerase subunit beta' [K03046; EC 2.7.7.6]
- rpoA (IE4771_CH01766): DNA-directed RNA polymerase subunit alpha [K03040; EC 2.7.7.6]

Name of this pathway: RNA polymerase - Rhizobium etli bv. mimosae IE4771
KEGG pathway rei03020
Class: Genetic Information Processing > Transcription
